AGORA2 Streptococcus agalactiae CCUG 47293, a genome-scale metabolic model of Streptococcus agalactiae CCUG 47293: subsystems with one or two reactions

Benzoate degradation
- 2-Hydroxymuconate ⇌ 4-Oxalocrotonate in the cytosol. 4-oxalocrotonate tautomerase (EC 5.3.2.6), encoded by SAG0076_RS115975.
- 2-Carboxy-2,5-dihydro-5-oxofuran-2-acetate + H+ → 5-Oxo-4,5-dihydrofuran-2-acetate + CO2 in the cytosol. 4-carboxymuconolactone decarboxylase (EC 4.1.1.44), encoded by QOR44_RS02390 [WP_000660666.1] or SAG0076_RS118810.

Zeatin biosynthesis
- ATP + Dimethylallyl diphosphate + H+ ⇌ Isopentenyladenosine-5-triphosphate + Diphosphate in the cytosol. 2-Isopentenyl-diphosphate:ATP delta2-isopentenyltransferase, encoded by folP [WP_000690157.1] or SAG0076_RS116150.
- ADP + Dimethylallyl diphosphate + H+ ⇌ Isopnetenyladenosine-5-diphosphate + Diphosphate in the cytosol. 2-Isopentenyl-diphosphate:ADP delta2-isopentenyltransferase, encoded by folP [WP_000690157.1] or SAG0076_RS116150.

Toluene degradation
- (Hydroxymethylphenyl)succinyl-CoA + NAD+ ⇌ Benzoylsuccinyl-CoA + H+ + NADH in the cytosol. (3S)-3-Hydroxyacyl-CoA:NAD+ oxidoreductase, encoded by SAG0076_RS111065.
- 4-Methylmuconolactone ⇌ 3-Methylmuconolactone in the cytosol. 4-Carboxymethyl-4-methylbut-2-en-1,4-olide methylmutase, encoded by WP_001182531.1.

Carbon fixation pathways in prokaryotes
- 3-hydroxypropanoyl-CoA(4-) ⇌ H2O + acryloyl-CoA(4-) in the cytosol. 3-Hydroxypropionyl-CoA hydro-lyase, encoded by WP_000667365.1.

N-glycan degradation
- CMP-N-acetyl-beta-neuraminate(2-) + alpha-N-acetylneuraminosyl-(2->3)-beta-D-galactosyl-(1->4)-beta-D-glucosylceramide(1-) ⇌ CMP + GD3 + H+ in the cytosol. CMP-N-acetylneuraminate:alpha-N-acetylneuraminyl-2,3-beta-D-galactoside alpha-2,8-N-acetylneuraminyltransferase, encoded by SAG0076_RS114485.
- alpha-N-Acetylneuraminyl-2,3-beta-D-galactosyl-R + CMP-N-acetyl-beta-neuraminate(2-) ⇌ alpha-N-Acetylneuraminyl-2,8-alpha-N-acetylneuraminyl-2,3-beta-D- galactosyl-R + CMP + H+ in the cytosol. CMP-N-acetylneuraminate:alpha-N-acetylneuraminyl-2,3-beta-D-galactoside alpha-2,8-N-acetylneuraminyltransferase, encoded by SAG0076_RS114485.

Ascorbate and aldarate metabolism
- L-ascorbate-6-phosphate + H2O → 3-keto-L-gulonate-6-phosphate + H+ in the cytosol. L-ascorbate 6-phosphate lactonase (EC 3.1.1.-), encoded by SAG0076_RS111720.
- D-Galactarate → 5-Dehydro-4-deoxy-D-glucarate + H2O in the cytosol. galactarate dehydratase (EC 4.2.1.42), encoded by WP_000134281.1 or SAG0076_RS119135 or SAG0076_RS118600.

Biotin metabolism
- Holocarboxylase (biotin covalent bound to Lys residue of apoC) + ATP + Bicarbonate → ADP + Carboxybiotin-carboxyl-carrier protein + H+ + phosphate in the cytosol. biotin-carboxyl-carrier-protein:carbon-dioxide ligase (ADP-forming), encoded by (SAG0076_RS113080 and SAG0076_RS117715 and SAG0076_RS117725 and unknown gene) or WP_001084008.1.
- S-Adenosyl-L-methionine + Dethiobiotin + Sulfur → Biotin + 5-Deoxyadenosine + H+ + L-methionine in the cytosol. Biotin synthase (EC 2.8.1.6), encoded by 1105268.3.1240.peg.

Atrazine degradation
- Biuret + H2O ⇌ Allophanate + Ammonium in the cytosol. biuret amidohydrolase, encoded by SAG0076_RS111935 or def [WP_001272875.1] or SAG0076_RS117215 or WP_017646208.1.
- Biuret + H2O + H+ ⇌ CO2 + Ammonium + Urea in the cytosol. Biuret amidohydrolase, encoded by SAG0076_RS117215 or WP_017646208.1 or def [WP_001272875.1] or SAG0076_RS111935.

C5-branched dibasic acid metabolism
- (3S)-Citryl-CoA ⇌ Acetyl-CoA + H+ + Oxaloacetate in the cytosol. (3S)-citryl-CoA oxaloacetate-lyase (acetyl-CoA-forming), encoded by SAG0076_RS116830 or WP_000134312.1.
- 2-Oxobutanoate + CO2 ⇌ H+ + Methyloxaloacetate in the cytosol. methyloxaloacetate carboxy-lyase (2-oxobutanoate-forming), encoded by WP_000348826.1 or SAG0076_RS117255.

Steroid metabolism
- 25(S)-trihydroxycoprostanoyl-CoA + NAD+ ⇌ 3a,7a-Dihydroxy-5b-24-oxocholestanoyl-CoA + H+ + NADH in the cytosol. 3alpha,7alpha,24-trihydroxy-5beta-cholestanoyl-CoA oxidoreductase (NAD), encoded by SAG0076_RS111065.

tRNA Charging
- L-Glutamyl-tRNA(Glu) + H+ + NADPH → L-Glutamate 1-semialdehyde + NADP+ + tRNA (Glu) in the cytosol. glutamyl-tRNA reductase (EC 1.2.1.70), no gene assigned.
- ATP + L-glutamate + tRNA (Glu) → AMP + L-Glutamyl-tRNA(Glu) + Diphosphate in the cytosol. Glutamyl-tRNA synthetase (EC 6.1.1.17), encoded by SAG0076_RS117880.

Sphingolipid metabolism
- H2O + sphingomyelin betaine → choline phosphate(1-) + N-acylsphingosine + H+ in the cytosol. Sphingomyelin Phosphodiesterase (EC 3.1.4.12), encoded by SAG0076_RS112115 or WP_000033928.1.

Bile acid synthesis
- 3a,7a-Dihydroxy-5b-24-oxocholestanoyl-CoA + CoA → chenodeoxycholoyl coenzyme a + Propanoyl-CoA in the cytosol. Propanoyl Coenzyme A C-Acyltransferase cytosolic, encoded by WP_000136503.1.
- NAD+ + 5beta-cholestane-3alpha,7alpha,26-triol ⇌ H+ + NADH + 3alpha,7alpha-dihydroxy-5beta-cholestan-26-al in the cytosol. Alcohol Dehydrogenase Bile Acid Biosynthesis, encoded by SAG0076_RS113925 or SAG0076_RS113920 or QOR44_RS07990 [WP_001200719.1].

Biosynthesis of siderophore group nonribosomal peptides
- H2O + Isochorismate → 2,3-Dihydro-2,3-dihydroxybenzoate + Pyruvate in the cytosol. isochorismatase (EC 3.3.2.1), encoded by WP_000158740.1 or SAG0076_RS111000 or WP_000128173.1.

Lipopolysaccharide biosynthesis
- CTP + 3-Deoxy-D-manno-2-octulosonate → CMP-3-deoxy-D-manno-octulosonate + Diphosphate in the cytosol. 3-deoxy-manno-octulosonate cytidylyltransferase (EC 2.7.7.38), encoded by SAG0076_RS111985 or WP_000664683.1.
- dTDP-4-dehydro-6-deoxy-L-mannose(2-) + H+ + NADPH ⇌ dTDP-L-rhamnose + NADP+ in the cytosol. dTDP-4-dehydrorhamnose reductase, reversible (EC 1.1.1.133), encoded by SAG0076_RS119095 or SAG0076_RS119095.

Histone phosphorylation
- Protein serine ⇌ [Protein]-D-serine in the cytosol. [Protein]-L-serine epimerase, encoded by SAG0076_RS110735 or WP_000378349.1.
- ATP + Protein histidine → ADP + H+ + Protein N-pros-phosphohistidine in the cytosol. ATP:protein-L-histidine N(pi)-phosphotransferase, encoded by WP_017646220.1 or SAG0076_RS115080.

Limonene and pinene degradation
- cis-2-Methyl-5-isopropylhexa-2,5-dienal + H2O + NAD+ ⇌ cis-2-Methyl-5-isopropylhexa-2,5-dienoic acid + 2 H+ + NADH in the cytosol. cis-2-Methyl-5-isopropylhexa-2,5-dienal dehydrogenase, encoded by WP_000542450.1 or SAG0076_RS115855.
- H2O + NAD+ + trans-2-Methyl-5-isopropylhexa-2,5-dienal ⇌ 2 H+ + NADH + trans-2-Methyl-5-isopropylhexa-2,5-dienoic acid in the cytosol. trans-2-Methyl-5-isopropylhexa-2,5-dienal dehydrogenase, encoded by WP_000542450.1 or SAG0076_RS115855.

Primary amine metabolism
- H2O + N-Methyl-2-oxoglutaramate ⇌ 2-Oxoglutarate + methylammonium in the cytosol. N-Methyl-2-oxoglutaramate methylamidohydrolase, encoded by WP_000231326.1 or WP_000824615.1 or WP_000392202.1.

Citric acid cycle
- ITP(3-) + Oxaloacetate → CO2 + IDP(3-) + Phosphoenolpyruvate in the cytosol. ITP oxaloacetate carboxy lyase adding ITP phosphoenolpyruvate forming, irreversible, encoded by SAG0076_RS115910 or WP_000595814.1.

Unassigned
- H+ + Oxaloacetate → CO2 + Pyruvate in the cytosol. Oxaloacetate Decarboxylase (EC 1.1.1.38, 1.1.1.40, 4.1.1.-, 4.1.1.3), encoded by WP_000348826.1 or SAG0076_RS117255.
- ATP + D-glycerate → 3-Phospho-D-glycerate + ADP + H+ in the cytosol. ATP:(R)-Glycerate 3-Phosphotransferase Ec:2.7.1.31, encoded by SAG0076_RS0110445 or WP_000869908.1 or SAG0076_RS115755 or SAG0076_RS112905.

Cyanoamino acid metabolism
- (Z)-Phenylacetaldehyde oxime ⇌ Benzyl cyanide + H2O in the cytosol. (Z)-phenylacetaldehyde-oxime hydro-lyase, encoded by WP_000625941.1 or WP_000369171.1 or SAG0076_RS111120.

Oxidative phosphorylation
- H2O + Diphosphate → H+ + 2 phosphate in the cytosol. Inorganic Diphosphatase (EC 3.6.1.1), encoded by SAG0076_RS119230 or QOR44_RS06870 [WP_000036019.1].

Lipoate metabolism
- ATP + Lipoate ⇌ lipoyl-AMP(1-) + Diphosphate in the cytosol. RE1944 (EC 2.3.1.65), encoded by SAG0076_RS113330 or SAG0076_RS115875.

Selenoamino acid metabolism
- H2O + Se-Adenosylselenohomocysteine → Adenosine + Selenohomocysteine in the cytosol. Se-Adenosylselenohomocysteine Hydrolase (EC 3.3.1.1), encoded by SAG0076_RS111000 or WP_000158740.1 or WP_000128173.1.
- ATP + H+ + selenate → Adenylylselenate + Diphosphate in the cytosol. Selenate Adenylyltransferase (EC 2.7.7.4), encoded by neuA [WP_000802354.1].

ROS detoxification
- 2 H+ + 2 superoxide → Hydrogen peroxide + O2 in the cytosol. Superoxide Dismutase (EC 1.15.1.1), encoded by SAG0076_RS112880.
- Hydrogen peroxide + Reduced thioredoxin → 2 H2O + Oxidized thioredoxin in the cytosol. hydrogen peroxide reductase (thioredoxin) (EC 1.11.1.7), encoded by SAG0076_RS111250.

Taurine and hypotaurine metabolism
- H2O + Hypotaurine + NAD+ ⇌ H+ + NADH + Taurine in the cytosol. Hypotaurine:NAD+ Oxidoreductase, encoded by WP_000043884.1.
- L-arginine + Taurine ⇌ Ornithine + Taurocyamine in the cytosol. L-arginine:taurine amidinotransferase, encoded by SAG0076_RS111765 or SAG0076_RS111405 or SAG0076_RS118445 or fsa [WP_000873297.1].

Others
- ATP + Dephospho-CoA + H+ ⇌ Adenine + 2-(5-triphosphoribosyl)-3-dephospho-CoA in the cytosol. triphosphoribosyl-dephospho-CoA synthase, encoded by QOR44_RS02145 [WP_000156042.1] or SAG0076_RS119395 or SAG0076_RS110665 or upp [WP_000514490.1].
- H2O + Peptide-L-methionine + Oxidized thioredoxin ⇌ Peptide-L-methionine (R)-S-oxide + Reduced thioredoxin in the cytosol. Peptide-methionine thioredoxin-disulfide S-oxidoreductase, encoded by SAG0076_RS113435.

CoA catabolism
- N-[(R)-pantothenoyl]-L-cysteinate + ATP ⇌ N-((R)-4-Phosphopantothenoyl)-L-cysteine + ADP + H+ in the cytosol. ATP:Pantothenate 4-Phosphotransferase (EC 2.7.1.33), encoded by SAG0076_RS113525.